Coprococcus_catus_GD/7_SEED_model (LuisSoares/MMinte): Thiamine metabolism
Organism: Pseudocoprococcus catus GD/7
8 reactions and 9 genes.
The model file names no subsystems; reactions are grouped by the subsystem or pathway that their identifiers have in BiGG, VMH, KEGG or MetaCyc, so a group may be only a fragment of its pathway.

1. 1-Deoxy-D-xylulose-5-phosphate pyruvate-lyase (carboxylating) (rxn03909_c0), EC 2.2.1.7
   Pyruvate + H+ + Glyceraldehyde3-phosphate => CO2 + 1-deoxy-D-xylulose5-phosphate  (cytosol_0)
   Genes: fig|717962.3.peg.927 or RefSeq.717962.3.FP929038.CDS.119252.121126.fwd

2. 2 methyl 4 amino 5 hydroxymethylpyrimidine diphosphate 4 methyl 5 2 phosphoethyl thiazole 2 methyl 4 aminopyridine 5 methenyltransferase (rxn02305_c0), EC 2.5.1.3
   4-Methyl-5--2-phosphoethyl-thiazole + 4-Amino-2-methyl-5-diphosphomethylpyrimidine <=> PPi + Thiamine phosphate  (cytosol_0)
   Genes: fig|717962.3.peg.2948 or RefSeq.717962.3.FP929038.CDS.3118975.3119610.fwd

3. thiamin monophosphate phosphohydrolase (rxn01539_c0), EC 3.1.3.-, 3.1.3.100, 3.1.3.2
   H2O + Thiamine phosphate => Thiamin + Phosphate  (cytosol_0)
   Genes: unknown gene

4. ATP thiamine diphosphotransferase (rxn00440_c0), EC 2.7.6.2
   ATP + Thiamin <=> AMP + TPP + H+  (cytosol_0)
   Genes: fig|717962.3.peg.2395

5. Thiamin hydrolase (rxn01537_c0), EC 3.5.99.2
   H2O + Thiamin => H+ + Toxopyrimidine + 4-Methyl-5--2-hydroxyethyl-thiazole  (cytosol_0)
   Genes: fig|717962.3.peg.1168

6. ATP:4-amino-5-hydroxymethyl-2-methylpyrimidine 5-phosphotransferase (rxn02484_c0), EC 2.7.1.49
   ATP + Toxopyrimidine <=> ADP + H+ + 4-Amino-5-phosphomethyl-2-methylpyrimidine  (cytosol_0)
   Genes: fig|717962.3.peg.843

7. ATP:4-amino-2-methyl-5-phosphomethylpyrimidine phosphotransferase (rxn03108_c0), EC 2.7.4.7
   ATP + H+ + 4-Amino-5-phosphomethyl-2-methylpyrimidine <=> ADP + 4-Amino-2-methyl-5-diphosphomethylpyrimidine  (cytosol_0)
   Genes: fig|717962.3.peg.843 or RefSeq.717962.3.FP929038.CDS.1082337.1083116.fwd

8. ATP:4-methyl-5-(2-hydroxyethyl)-thiazole 2-phosphotransferase (rxn03075_c0), EC 2.7.1.50
   ATP + 4-Methyl-5--2-hydroxyethyl-thiazole <=> ADP + H+ + 4-Methyl-5--2-phosphoethyl-thiazole  (cytosol_0)
   Genes: fig|717962.3.peg.2947